Fatty acid synthesis in an organism or community that the file does not name
Subsystem of F3M07_ (sirno/niche_expansion_data), a genome-scale metabolic model of an organism or community that the file does not name. It holds 14 reactions and 4 genes.
The model file names no subsystems; reactions are grouped by the subsystem or pathway that their identifiers have in BiGG, VMH, KEGG or MetaCyc, so a group may be only a fragment of its pathway.

1. Fatty acid biosynthesis (n-C10:0)
   Acetoacetyl-ACP + 11 H+ + 3 Malonyl-[acyl-carrier protein] + 8 Nicotinamide adenine dinucleotide phosphate - reduced → 3 Acyl carrier protein + 3 CO2 + Decanoyl-ACP (n-C10:0ACP) + 4 H2O + 8 Nicotinamide adenine dinucleotide phosphate  (cytosol)
   Genes: SEED_fig_6666666_304735_peg_3036

2. Fatty acid biosynthesis (n-C12:0)
   Decanoyl-ACP (n-C10:0ACP) + 3 H+ + Malonyl-[acyl-carrier protein] + 2 Nicotinamide adenine dinucleotide phosphate - reduced → Acyl carrier protein + CO2 + Dodecanoyl-ACP (n-C12:0ACP) + H2O + 2 Nicotinamide adenine dinucleotide phosphate  (cytosol)
   Genes: SEED_fig_6666666_304735_peg_3036

3. Fatty acid biosynthesis (n-C14:0)
   Dodecanoyl-ACP (n-C12:0ACP) + 3 H+ + Malonyl-[acyl-carrier protein] + 2 Nicotinamide adenine dinucleotide phosphate - reduced → Acyl carrier protein + CO2 + H2O + Myristoyl-ACP (n-C14:0ACP) + 2 Nicotinamide adenine dinucleotide phosphate  (cytosol)
   Genes: SEED_fig_6666666_304735_peg_3036

4. Fatty acid biosynthesis (n-C16:0)
   3 H+ + Malonyl-[acyl-carrier protein] + Myristoyl-ACP (n-C14:0ACP) + 2 Nicotinamide adenine dinucleotide phosphate - reduced → Acyl carrier protein + CO2 + H2O + 2 Nicotinamide adenine dinucleotide phosphate + Palmitoyl-ACP (n-C16:0ACP)  (cytosol)
   Genes: SEED_fig_6666666_304735_peg_3036

5. Fatty acid biosynthesis (n-C18:0)
   3 H+ + Malonyl-[acyl-carrier protein] + 2 Nicotinamide adenine dinucleotide phosphate - reduced + Palmitoyl-ACP (n-C16:0ACP) → Acyl carrier protein + CO2 + H2O + 2 Nicotinamide adenine dinucleotide phosphate + Octadecanoyl-ACP (n-C18:0ACP)  (cytosol)
   Genes: SEED_fig_6666666_304735_peg_3036

6. Fatty acid biosynthesis (n-C18:1)
   2 H+ + Malonyl-[acyl-carrier protein] + Nicotinamide adenine dinucleotide phosphate - reduced + Palmitoyl-ACP (n-C16:0ACP) → Acyl carrier protein + CO2 + H2O + Nicotinamide adenine dinucleotide phosphate + Cis-octadec-11-enoyl-[acyl-carrier protein] (n-C18:1)  (cytosol)
   Genes: SEED_fig_6666666_304735_peg_3036

7. KAS HP2
   2 H+ + Malonyl-[acyl-carrier protein] + Nicotinamide adenine dinucleotide phosphate - reduced + Palmitoyl-ACP (n-C16:0ACP) → (R)-3-Hydroxyoctadecanoyl-[acyl-carrier protein] + Acyl carrier protein + CO2 + Nicotinamide adenine dinucleotide phosphate  (cytosol)
   Genes: SEED_fig_6666666_304735_peg_2657 or SEED_fig_6666666_304735_peg_3036

8. Fatty acid biosynthesis (n-C16:1)
   2 H+ + Malonyl-[acyl-carrier protein] + Myristoyl-ACP (n-C14:0ACP) + Nicotinamide adenine dinucleotide phosphate - reduced → Acyl carrier protein + CO2 + H2O + Cis-hexadec-9-enoyl-[acyl-carrier protein] (n-C16:1) + Nicotinamide adenine dinucleotide phosphate  (cytosol)
   Genes: SEED_fig_6666666_304735_peg_3036

9. KAS HP
   2 H+ + Malonyl-[acyl-carrier protein] + Myristoyl-ACP (n-C14:0ACP) + Nicotinamide adenine dinucleotide phosphate - reduced → R-3-hydroxypalmitoyl-[acyl-carrier protein] + Acyl carrier protein + CO2 + Nicotinamide adenine dinucleotide phosphate  (cytosol)
   Genes: SEED_fig_6666666_304735_peg_3036

10. Fatty acid biosynthesis (n-C14:1)
   Dodecanoyl-ACP (n-C12:0ACP) + 2 H+ + Malonyl-[acyl-carrier protein] + Nicotinamide adenine dinucleotide phosphate - reduced → Acyl carrier protein + CO2 + H2O + Nicotinamide adenine dinucleotide phosphate + Cis-tetradec-7-enoyl-[acyl-carrier protein] (n-C14:1)  (cytosol)
   Genes: SEED_fig_6666666_304735_peg_3036

11. C180SN
   Acetoacetyl-ACP + 23 H+ + 7 Malonyl-[acyl-carrier protein] + 16 Nicotinamide adenine dinucleotide phosphate - reduced → 7 Acyl carrier protein + 7 CO2 + 8 H2O + 16 Nicotinamide adenine dinucleotide phosphate + Octadecanoyl-ACP (n-C18:0ACP)  (cytosol)
   Genes: SEED_fig_6666666_304735_peg_2657

12. B-ketoacyl synthetase (octadecanoate), EC 2.3.1.41
   Acetyl-CoA + 23 H+ + 8 Malonyl-CoA + 16 Nicotinamide adenine dinucleotide phosphate - reduced → 8 CO2 + 9 Coenzyme A + 7 H2O + 16 Nicotinamide adenine dinucleotide phosphate + Octadecanoate (n-C18:0)  (cytosol)
   Genes: SEED_fig_6666666_304735_peg_1955 or SEED_fig_6666666_304735_peg_202

13. B-ketoacyl synthetase (n-C18:1)
   Acetyl-CoA + 22 H+ + 8 Malonyl-CoA + 15 Nicotinamide adenine dinucleotide phosphate - reduced → 8 CO2 + 9 Coenzyme A + 7 H2O + 15 Nicotinamide adenine dinucleotide phosphate + Octadecenoate (n-C18:1)  (cytosol)
   Genes: SEED_fig_6666666_304735_peg_1955 or SEED_fig_6666666_304735_peg_202

14. B-ketoacyl synthetase (n-C16:1)
   Acetyl-CoA + 19 H+ + 7 Malonyl-CoA + 13 Nicotinamide adenine dinucleotide phosphate - reduced → 7 CO2 + 8 Coenzyme A + 6 H2O + Hexadecenoate (n-C16:1) + 13 Nicotinamide adenine dinucleotide phosphate  (cytosol)
   Genes: SEED_fig_6666666_304735_peg_1955 or SEED_fig_6666666_304735_peg_202

Genes: SEED_fig_6666666_304735_peg_3036, SEED_fig_6666666_304735_peg_2657, SEED_fig_6666666_304735_peg_1955, SEED_fig_6666666_304735_peg_202